Cardiolipin Biosynthesis CL(i-13:0/i-18:0/a-17:0/i-16:0) (SMP0058905, PW059838)

Organism: Homo sapiens
Category: Disease

Steps
1. NADH + Dihydroxyacetone phosphate + Hydrogen Ion => NAD + Glycerol 3-phosphate; catalyst: Glycerol-3-phosphate dehydrogenase [NAD(+)], cytoplasmic (GPD1)
2. Isotridecanoyl-CoA + Glycerol 3-phosphate => Coenzyme A + LPA(i-13:0/0:0); catalyst: Glycerol-3-phosphate acyltransferase 1, mitochondrial (GPAM)
3. LPA(i-13:0/0:0) + Isooctadecanoyl-CoA => Coenzyme A + PA(i-13:0/i-18:0); catalyst: 1-acyl-sn-glycerol-3-phosphate acyltransferase epsilon (AGPAT5)
4. Cytidine triphosphate + PA(i-13:0/i-18:0) => CDP-DG(i-13:0/i-18:0) + Pyrophosphate; catalyst: Phosphatidate cytidylyltransferase 2 (CDS2); EC 2.7.7.41
5. CDP-DG(i-13:0/i-18:0) + Glycerol 3-phosphate => Cytidine monophosphate + PGP(i-13:0/i-18:0); catalyst: CDP-diacylglycerol--glycerol-3-phosphate 3-phosphatidyltransferase, mitochondrial (PGS1); EC 2.7.8.5
6. PGP(i-13:0/i-18:0) + Water => PG(i-13:0/i-18:0) + Phosphate; catalyst: Phosphatidylglycerophosphatase and protein-tyrosine phosphatase 1 (PTPMT1)
7. PG(i-13:0/i-18:0) + CDP-DG(a-17:0/i-16:0) => Cytidine monophosphate + CL(i-13:0/i-18:0/a-17:0/i-16:0); catalyst: Cardiolipin synthase (CRLS1)

Linked pathways
Glycolysis via Dihydroxyacetone phosphate

Proteins
Phosphatidate cytidylyltransferase 2 (CDS2, O95674); Cardiolipin synthase (CRLS1, Q9UJA2); CDP-diacylglycerol--glycerol-3-phosphate 3-phosphatidyltransferase, mitochondrial (PGS1, Q32NB8); Glycerol-3-phosphate acyltransferase 1, mitochondrial (GPAM, Q9HCL2); Glycerol-3-phosphate dehydrogenase [NAD(+)], cytoplasmic (GPD1, P21695); Phosphatidylglycerophosphatase and protein-tyrosine phosphatase 1 (PTPMT1, Q8WUK0); 1-acyl-sn-glycerol-3-phosphate acyltransferase epsilon (AGPAT5, Q9NUQ2)

Metabolites
CDP-DG(a-17:0/i-16:0); CDP-DG(i-13:0/i-18:0); CL(i-13:0/i-18:0/a-17:0/i-16:0); Coenzyme A; Cytidine monophosphate; Cytidine triphosphate; Dihydroxyacetone phosphate; Glycerol 3-phosphate; Hydrogen Ion; Isooctadecanoyl-CoA; Isotridecanoyl-CoA; LPA(i-13:0/0:0); NAD; NADH; PA(i-13:0/i-18:0); PG(i-13:0/i-18:0); PGP(i-13:0/i-18:0); Phosphate; Pyrophosphate; Water

Summary
Cardiolipin (CL) is an important component of the inner mitochondrial membrane where it constitutes about 20% of the total lipid composition. It is essential for the optimal function of numerous enzymes that are involved in mitochondrial energy metabolism. (Wikipedia) Cardiolipin biosynthesis occurs mainly in the mitochondria, but there also exists an alternative synthesis route for CDP-diacylglycerol that takes place in the endoplasmic reticulum. This second route may supplement this pathway. All membrane-localized enzymes are coloured dark green in the image. First, dihydroxyacetone phosphate (or glycerone phosphate) from glycolysis is used by the cytosolic enzyme glycerol-3-phosphate dehydrogenase [NAD(+)] to synthesize sn-glycerol 3-phosphate. Second, the mitochondrial outer membrane enzyme glycerol-3-phosphate acyltransferase esterifies an acyl-group to the sn-1 position of sn-glycerol 3-phosphate to form 1-acyl-sn-glycerol 3-phosphate (lysophosphatidic acid or LPA). Third, the enzyme 1-acyl-sn-glycerol-3-phosphate acyltransferase converts LPA into phosphatidic acid (PA or 1,2-diacyl-sn-glycerol 3-phosphate) by esterifying an acyl-group to the sn-2 position of the glycerol backbone. PA is then transferred to the inner mitochondrial membrane to continue cardiolipin synthesis. Fourth, magnesium-dependent phosphatidate cytidylyltransferase catalyzes the conversion of PA into CDP-diacylglycerol. Fifth, CDP-diacylglycerol--glycerol-3-phosphate 3-phosphatidyltransferase synthesizes phosphatidylglycerophosphate (PGP). Sixth, phosphatidylglycerophosphatase and protein-tyrosine phosphatase dephosphorylates PGP to form phosphatidylglycerol (PG). Last, cardiolipin synthase catalyzes the synthesis of cardiolipin by transferring a phosphatidyl group from a second CDP-diacylglycerol to PG. It requires a divalent metal cation cofactor. Newly synthesized cardiolipins undergo remodeling, a process carried out by the enzyme tafazzin. A mutated tafazzin gene disrupts this post-synthetic remodeling and causes Barth syndrome (BTHS), an X-linked human disease (PMID: 16973164). BTHS patients seem to lack acyl specificity and consequently, many potential cardiolipin species can exist (PMID: 16226238).

References
PMID 16678169, PMID 21173190, PMID 22409430, PMID 18238778, PMID 16460752, PMID 24549054, PMID 7772607, PMID 14702039, PMID 17974005